One subsystem of Brevundimonas-naejangsanensis (paromita98/RECONSTRUCTION-OF-GENOME-SCALE-METABOLIC-MODEL), a genome-scale metabolic model of Brevundimonas naejangsanensis: 40 reactions and 5 genes.

1. 2,5-dioxopentanoate:NADP+ 5-oxidoreductase, EC 1.2.1.26
   H2O + NADP + 2,5-Dioxopentanoate <-> 2 H+ + NADPH + 2-Oxoglutarate  (cytosol)
   Genes: NZ_CP032707_1_1326563_1327969 or NZ_CP032707_1_1634255_1632834 or NZ_CP032707_1_2027115_2025856
   KEGG R00264; MetaNetX MNXR106443

2. Ethanol:NAD+ oxidoreductase, EC 1.1.1.1
   NAD + Ethanol <-> H+ + NADH + Acetaldehyde  (cytosol)
   KEGG R00754; MetaNetX MNXR95725

3. Acetaldehyde:NAD+ oxidoreductase, EC 1.2.1.5
   H2O + NAD + Acetaldehyde -> 2 H+ + NADH + Acetate  (cytosol)
   Genes: NZ_CP032707_1_1326563_1327969 or NZ_CP032707_1_1634255_1632834 or NZ_CP032707_1_2027295_2025856
   KEGG R00710; MetaNetX MNXR95749

4. 3-aminopropanal:NAD+ oxidoreductase, EC 1.2.1.5
   2 H+ + NADH + beta-Alanine <-> H2O + NAD + 3-Aminopropanal  (cytosol)
   Genes: NZ_CP032707_1_1326563_1327969 or NZ_CP032707_1_1634255_1632834 or NZ_CP032707_1_2027295_2025856
   KEGG R00904; MetaNetX MNXR95748

5. Glycerol:NAD+ oxidoreductase, EC 1.1.1.1
   NAD + Glycerol <-> H+ + NADH + D-Glyceraldehyde  (cytosol)
   KEGG R01036; MetaNetX MNXR95709

6. D-Glyceraldehyde:NAD+ oxidoreductase, EC 1.2.1.3, 1.1.1.70
   H2O + NAD + D-Glyceraldehyde -> 2 H+ + NADH + Glycerate  (cytosol)
   Genes: NZ_CP032707_1_1326563_1327969 or NZ_CP032707_1_1634255_1632834 or NZ_CP032707_1_2027295_2025856
   KEGG R01752; MetaNetX MNXR100310

7. 4-Aminobutyraldehyde:NAD+ oxidoreductase, EC 1.2.1.3, 1.1.1.70
   H2O + NADP + 4-Aminobutanal -> 2 H+ + NADPH + GABA  (cytosol)
   Genes: NZ_CP032707_1_1326563_1327969 or NZ_CP032707_1_1634255_1632834 or NZ_CP032707_1_2027295_2025856
   KEGG R01986; MetaNetX MNXR94991

8. Retinol:NAD+ oxidoreductase, EC 1.1.1.1
   NAD + Retinol <-> H+ + NADH + Retinal  (cytosol)
   KEGG R02124; MetaNetX MNXR103439

9. Propane-1,3-diol:NAD+ 1-oxidoreductase, EC 1.1.1.1
   H+ + NADH + Propanal <-> NAD + Optal  (cytosol)
   KEGG R02377; MetaNetX MNXR95727

10. 4-aminobutanal:NAD+ 1-oxidoreductase, EC 1.2.1.3, 1.1.1.70
   H2O + NAD + 4-Aminobutanal -> 2 H+ + NADH + GABA  (cytosol)
   Genes: NZ_CP032707_1_1326563_1327969 or NZ_CP032707_1_1634255_1632834 or NZ_CP032707_1_2027295_2025856
   KEGG R02549; MetaNetX MNXR95191

11. Phenylethylalcohol:NAD+ oxidoreductase, EC 1.1.1.1
   NAD + 2-phenylethanol <-> H+ + NADH + alpha-Tolualdehyde  (cytosol)
   KEGG R02611; MetaNetX MNXR95722

12. Indole-3-acetaldehyde:NAD+ oxidoreductase, EC 1.2.1.3, 1.1.1.70
   H2O + NAD + Indoleacetaldehyde <-> 2 H+ + NADH + Indoleacetate  (cytosol)
   Genes: NZ_CP032707_1_1326563_1327969 or NZ_CP032707_1_1634255_1632834 or NZ_CP032707_1_2027295_2025856
   KEGG R02678; MetaNetX MNXR95744

13. 2-Propyn-1-al:NAD+ oxidoreductase, EC 1.2.1.3, 1.1.1.70
   H2O + NAD + 2-Propyn-1-al <-> 2 H+ + NADH + Propynoate  (cytosol)
   Genes: NZ_CP032707_1_1326563_1327969 or NZ_CP032707_1_1634255_1632834 or NZ_CP032707_1_2027295_2025856
   KEGG R02940; MetaNetX MNXR107839

14. D-Glucuronolactone:NAD+ oxidoreductase, EC 1.2.1.3, 1.1.1.70
   2 H2O + NAD + Glucurone -> 3 H+ + NADH + D-Glucarate  (cytosol)
   Genes: NZ_CP032707_1_1326563_1327969 or NZ_CP032707_1_1634255_1632834 or NZ_CP032707_1_2027295_2025856
   KEGG R02957; MetaNetX MNXR95753

15. 4-Trimethylammoniobutanal:NAD+ 1-oxidoreductase, EC 1.2.1.47
   H2O + NAD + 4-Trimethylammoniobutanal <-> 2 H+ + NADH + gamma-butyrobetaine  (cytosol)
   Genes: NZ_CP032707_1_1326563_1327969 or NZ_CP032707_1_1634273_1632831 or NZ_CP032707_1_2027115_2025856
   KEGG R03283; MetaNetX MNXR108074

16. 3,4-Dihydroxyphenylacetaldehyde:NAD+ oxidoreductase, EC 1.2.1.29
   H2O + NAD + Protocatechuatealdehyde <-> 2 H+ + NADH + Homoprotocatechuate  (cytosol)
   Genes: NZ_CP032707_1_1326563_1327969 or NZ_CP032707_1_1634255_1632834 or NZ_CP032707_1_2027295_2025856
   KEGG R03300; MetaNetX MNXR94831

17. (S)-Methylmalonate semialdehyde:NAD+ oxidoreductase, EC 1.2.1.3, 1.1.1.70
   H2O + NAD + 3-Oxo-2-methylpropanoate <-> 2 H+ + NADH + Methylmalonate  (cytosol)
   Genes: NZ_CP032707_1_1326563_1327969 or NZ_CP032707_1_1634255_1632834 or NZ_CP032707_1_2027295_2025856

18. Imidazole acetaldehyde:NAD+ oxidoreductase, EC 1.2.1.3, 1.1.1.70
   H2O + NAD + Imidazole acetaldehyde <-> 2 H+ + NADH + 4-Imidazoleacetate  (cytosol)
   Genes: NZ_CP032707_1_1326563_1327969 or NZ_CP032707_1_1634255_1632834 or NZ_CP032707_1_2027295_2025856
   KEGG R04065; MetaNetX MNXR95745

19. 4-Hydroxyphenylethanol:NAD+ oxidoreductase, EC 1.1.1.1
   NAD + Tyrosol <-> H+ + NADH + 4-Hydroxyphenylacetaldehyde  (cytosol)
   KEGG R04304; MetaNetX MNXR108795

20. rxn03282, EC 1.1.1.1
   NAD + 5beta-Cholestane-3alpha,7alpha,26-triol <-> H+ + NADH + 3alpha,7alpha-Dihydroxy-5beta-cholestan-26-al  (cytosol)
   KEGG R04805; MetaNetX MNXR109129

21. 3alpha,7alpha-Dihydroxy-5beta-cholestan-26-al:NAD+ oxidoreductase, EC 1.2.1.3, 1.1.1.70
   H2O + NAD + 3alpha,7alpha-Dihydroxy-5beta-cholestan-26-al <-> 2 H+ + NADH + 3alpha,7alpha-Dihydroxy-5beta-cholestanate  (cytosol)
   Genes: NZ_CP032707_1_1326563_1327969 or NZ_CP032707_1_1634255_1632834 or NZ_CP032707_1_2027295_2025856
   KEGG R04506; MetaNetX MNXR108934

22. 3,4-Dihydroxyphenylethyleneglycol:NAD+ oxidoreductase, EC 1.1.1.1
   NAD + 3,4-Dihydroxyphenylethyleneglycol <-> H+ + NADH + 3,4-Dihydroxymandelaldehyde  (cytosol)
   KEGG R04880; MetaNetX MNXR94833

23. 3,4-Dihydroxymandelaldehyde:NAD+ oxidoreductase, EC 1.2.1.5
   H2O + NAD + 3,4-Dihydroxymandelaldehyde <-> 2 H+ + NADH + Dihydroxymandelic acid  (cytosol)
   Genes: NZ_CP032707_1_1326563_1327969 or NZ_CP032707_1_1634255_1632834 or NZ_CP032707_1_2027295_2025856
   KEGG R04882; MetaNetX MNXR109188

24. 3-Methoxy-4-hydroxyphenylglycolaldehyde:NAD+ oxidoreductase, EC 1.2.1.5
   H2O + NAD + 3-Methoxy-4-hydroxyphenylglycolaldehyde <-> 2 H+ + NADH + Vanillylmandelic acid  (cytosol)
   Genes: NZ_CP032707_1_1326563_1327969 or NZ_CP032707_1_1634255_1632834 or NZ_CP032707_1_2027295_2025856
   KEGG R04891; MetaNetX MNXR109196

25. 5-Hydroxyindoleacetaldehyde:NAD+ oxidoreductase, EC 1.2.1.3, 1.1.1.70
   H2O + NAD + 5-Hydroxyindoleacetaldehyde <-> 2 H+ + NADH + 5-Hydroxyindoleacetate  (cytosol)
   Genes: NZ_CP032707_1_1326563_1327969 or NZ_CP032707_1_1634255_1632834 or NZ_CP032707_1_2027295_2025856
   KEGG R04903; MetaNetX MNXR109205

26. N4-Acetylaminobutanal:NAD+ oxidoreductase, EC 1.2.1.3, 1.1.1.70
   H2O + NAD + N4-Acetylaminobutanal <-> 2 H+ + NADH + 4-Acetamidobutanoate  (cytosol)
   Genes: NZ_CP032707_1_1326563_1327969 or NZ_CP032707_1_1634255_1632834 or NZ_CP032707_1_2027295_2025856
   KEGG R05050; MetaNetX MNXR101805

27. Chloroacetaldehyde:NAD+ oxidoreductase, EC 1.2.1.3, 1.1.1.70
   H2O + NAD + 2-Chloroethanal <-> 2 H+ + NADH + Chloroacetic acid  (cytosol)
   Genes: NZ_CP032707_1_1326563_1327969 or NZ_CP032707_1_1634255_1632834 or NZ_CP032707_1_2027295_2025856
   KEGG R05286; MetaNetX MNXR109457

28. 3-Methylbutanol:NAD(P) oxidoreductase, EC 1.1.1.1
   NAD + Isoamyl alcohol <-> H+ + NADH + 3-Methylbutanal  (cytosol)
   MetaNetX MNXR95720

29. Aldehyde:NAD+ oxidoreductase, EC 1.2.1.3, 1.1.1.70
   H2O + NAD + Perillaldehyde <-> 2 H+ + NADH + Perillic acid  (cytosol)
   Genes: NZ_CP032707_1_1326563_1327969 or NZ_CP032707_1_1634255_1632834 or NZ_CP032707_1_2027295_2025856
   KEGG R06366; MetaNetX MNXR110183

30. 1-hydroxymethylnaphthalene:NAD+ oxidoreductase, EC 1.1.1.1
   NAD + 1-Naphthalenemethanol <-> H+ + NADH + 1-Naphthaldehyde  (cytosol)
   KEGG R06917; MetaNetX MNXR110642

31. (2-naphthyl)methanol:NAD+ oxidoreductase, EC 1.1.1.1
   NAD + (2-Naphthyl)methanol <-> H+ + NADH + 2-Naphthaldehyde  (cytosol)
   KEGG R06927; MetaNetX MNXR110652

32. Trichloroethanol:NAD+ oxidoreductase, EC 1.1.1.1
   H+ + NADH + Chloral hydrate -> H2O + NAD + Trichloroethanol  (cytosol)
   KEGG R07105; MetaNetX MNXR110813

33. 1-octanal dehydrogenase (NAD+), EC 1.2.1.3, 1.1.1.70
   H2O + NAD + octanal <-> 2 H+ + NADH + octanoate  (cytosol)
   Genes: NZ_CP032707_1_1326563_1327969 or NZ_CP032707_1_1634255_1632834 or NZ_CP032707_1_2027295_2025856
   MetaNetX MNXR95760

34. fatty aldehyde dehydrogenase, EC 1.2.1.3, 1.1.1.70
   H2O + NAD + 1-Octanal <-> 2 H+ + NADH + octanoate  (cytosol)
   Genes: NZ_CP032707_1_1326563_1327969 or NZ_CP032707_1_1634255_1632834 or NZ_CP032707_1_2027295_2025856

35. alcophosphamide:NAD+ oxidoreductase, EC 1.1.1.1
   H+ + NADH + Aldophosphamide <-> NAD + Alcophosphamide  (cytosol)
   KEGG R08281; MetaNetX MNXR111836

36. 2-phenyl-1,3-propanediol monocarbamate:NAD+ oxidoreductase, EC 1.1.1.1
   NAD + 2-Phenyl-1,3-propanediol monocarbamate <-> H+ + NADH + 3-Carbamoyl-2-phenylpropionaldehyde  (cytosol)
   KEGG R08306; MetaNetX MNXR111858

37. 4-hydroxy-5-phenyltetrahydro-1,3-oxazin-2-one:NAD+ oxidoreductase, EC 1.1.1.1
   NAD + 4-Hydroxy-5-phenyltetrahydro-1,3-oxazin-2-one <-> H+ + NADH + 5-Phenyl-1,3-oxazinane-2,4-dione  (cytosol)
   KEGG R08310; MetaNetX MNXR111862

38. trans-3-Chloro-2-propene-1-ol:NAD+ oxidoreductase, EC 1.1.1.1
   NAD + trans-3-Chloro-2-propene-1-ol <-> H+ + NADH + 3-Chloroallyl aldehyde  (cytosol)
   KEGG R05233; MetaNetX MNXR109409

39. cis-3-Chloro-2-propene-1-ol:NAD+ oxidoreductase, EC 1.1.1.1
   NAD + cis-3-Chloro-2-propene-1-ol <-> H+ + NADH + cis-3-Chloroallyl aldehyde  (cytosol)
   KEGG R05234; MetaNetX MNXR109410

40. 3-Butyn-1-al:NAD+ oxidoreductase, EC 1.2.1.3, 1.1.1.70
   H2O + NAD + 3-Butyn-1-al <-> 2 H+ + NADH + 3-Butynoate  (cytosol)
   Genes: NZ_CP032707_1_1326563_1327969 or NZ_CP032707_1_1634255_1632834 or NZ_CP032707_1_2027295_2025856

Subsystem: serotonin degradation